Arginine and proline metabolism in Arthrobacter luteolus
Subsystem of 98672.5 (emmamglass/ProbioticsAndWomensHealth), a genome-scale metabolic model of Arthrobacter luteolus. It holds 35 reactions and 54 genes.
The model file names no subsystems; reactions are grouped by the subsystem or pathway that their identifiers have in BiGG, VMH, KEGG or MetaCyc, so a group may be only a fragment of its pathway.
Gene identifiers with a prefix, such as mtem:GCE86_24145, appear to be sequence matches in KEGG and can belong to other species.

reaction | equation | compartment | EC | gene rule | PMID
4-Guanidinobutanamide amidohydrolase | 4-Guanidinobutanamide + H2O → 4-Guanidinobutanoate + NH3 | cytosol | 3.5.1.4 | mtem:GCE86_24145 or acry:AC20117_07675 or aau:AAur_3573 or lagg:B0E33_10030 or vei:Veis_0353 or acry:AC20117_12895 or mvq:MYVA_1393 | -
L-erythro-4-Hydroxyglutamate:2-oxoglutarate aminotransferase | (2S,4R)-2-amino-4-hydroxypentanedioate + 2-Oxoglutarate ⇌ (2R)-2-hydroxy-4-oxopentanedioate + L-Glutamate | cytosol | 2.6.1.1, 2.6.1.23 | acry:AC20117_01730 or psni:NIBR502771_18535 | -
Amino-Acid N-Acetyltransferase | Acetyl-CoA + L-Glutamate → CoA + H+ + N-Acetyl-L-glutamate | cytosol | 2.3.1.1 | rxy:Rxyl_2877 or satk:SA2016_0289 or jli:EXU32_11465 or ade:Adeh_1022 or ari:UM93_04595 or pei:H9L10_09640 or acry:AC20117_16955 or amyc:CU254_03590 | -
ACETYLGLUTKIN-RXN | N-Acetyl-L-glutamate + ATP ⇌ n-acetylglutamyl-phosphate + ADP | cytosol | 2.7.2.8 | acry:AC20117_16960 | -
N-Acetyl-G-Glutamyl-Phosphate Reductase, Irreversible, Mitochondrial | NADPH + H+ + n-acetylglutamyl-phosphate ⇌ NADP + Phosphate + 2-Acetamido-5-oxopentanoate | cytosol | 1.2.1.38 | apn:Asphe3_14730 | -
2-N-acetyl-L-ornithine:2-oxoglutarate 5-aminotransferase | N-Acetylornithine + 2-Oxoglutarate ⇌ 2-Acetamido-5-oxopentanoate + L-Glutamate | cytosol | 2.6.1.11 | apn:Asphe3_14760 | -
2-N-acetyl-L-ornithine:L-glutamate N-acetyltransferase | L-Glutamate + N-Acetylornithine ⇌ Ornithine + N-Acetyl-L-glutamate | cytosol | 2.3.1.35 | acry:AC20117_16955 | -
L-Ornithine Ammonia-Lyase (Cyclizing; L-Proline-Forming) | Ornithine → L-Proline + NH3 | cytosol | 4.3.1.12 | car:cauri_1343 | -
Proline Racemase | L-Proline → D-Proline | cytosol | 5.1.1.4 | shv:AAT16_12600 or hdi:HDIA_0807 or apra:G3A50_21160 | -
5-Aminopentanoate:lipoate oxidoreductase (cyclizing) | 5-Aminopentanoate + (R)-Lipoic acid ⇌ Dihydrolipoate + D-Proline | cytosol | 1.21.4.1 | mdu:MDUV_00200 | -
1-pyrroline-5-carboxylate reductase | NADP + L-Proline ⇌ 1-Pyrroline-5-carboxylate + NADPH + 2 H+ | cytosol | 1.5.1.2 | arq:BWQ92_14240 or acij:JS278_00711 | -
1-pyrroline-5-carboxylate reductase | NAD + L-Proline ⇌ NADH + 2 H+ + 1-Pyrroline-5-carboxylate | cytosol | 1.5.1.2 | arq:BWQ92_14240 or acij:JS278_00711 | -
Carbamoyl-phosphate:L-ornithine carbamoyltransferase | Ornithine + Carbamoylphosphate → Phosphate + H+ + Citrulline | cytosol | 2.1.3.3 | acry:AC20117_16970 | -
L-Glutamate 5-semialdehyde:NAD+ oxidoreductase | H2O + NAD + L-Glutamate5-semialdehyde ⇌ NADH + L-Glutamate + 2 H+ | cytosol | 1.2.1.88, 1.5.1.12 | aru:ASPU41_04510 | -
ATP-L-glutamate 5-phosphotransferase | ATP + L-Glutamate ⇌ ADP + L-Glutamyl 5-phosphate | cytosol | 2.7.2.11 | acry:AC20117_19540 | -
Glutamate-5-Semialdehyde Dehydrogenase, Glyoxysome | L-Glutamyl 5-phosphate + NADPH + H+ → L-Glutamate5-semialdehyde + NADP + Phosphate | cytosol | 1.2.1.41 | acry:AC20117_19535 | -
1-Pyrroline-4-hydroxy-2-carboxylate aminohydrolase (decyclizing) | 2,5-Dioxopentanoate + NH3 → 1-Pyrroline-4-hydroxy-2-carboxylate + H2O + H+ | cytosol | 3.5.4.22 | orn:DV701_02225 | -
AtPAO1 | H2O + O2 + Spermine → 3-Aminopropanal + H2O2 + Spermidine | cytosol | 1.5.3.16, 1.5.3.17 | micr:BMW26_06900 | -
Polyamine:Oxygen Oxidoreductase (3-Aminopropanal Or 3-Acetamidopropanal-Forming) | H2O + O2 + Spermidine → H2O2 + Putrescine + 3-Aminopropanal | cytosol | 1.5.3.17 | micr:BMW26_06900 | -
Putrescine:oxygen oxidoreductase (deaminating) | H2O + O2 + Putrescine → 4-Aminobutanal + NH3 + H2O2 | cytosol | 1.4.3.10, 1.4.3.22 | acry:AC20117_13240 | -
4-Aminobutyraldehyde:NAD+ oxidoreductase | H2O + NADP + 4-Aminobutanal ⇌ NADPH + 2 H+ + GABA | cytosol | 1.2.1.3 | bme:BMEII0141 or kau:B6264_05070 or sld:T261_0279 | -
1-pyrroline dehydrogenase | H2O + NAD + 4-Aminobutanal ⇌ NADH + 2 H+ + GABA | cytosol | 1.2.1.-, 1.2.1.19, 1.2.1.3 | bme:BMEII0141 or kau:B6264_05070 or sld:T261_0279 | -
putrescine:pyruvate aminotransferase | Pyruvate + Putrescine ⇌ L-Alanine + 4-Aminobutanal | cytosol | 2.6.1.-, 2.6.1.113, 2.6.1.29 | palc:A0T30_03020 | -
Acetyl-Coa:Putrescine N-Acetyltransferase | Acetyl-CoA + Putrescine → N-Acetylputrescine + CoA + H+ | cytosol | 2.3.1.57 | bceo:I35_0114 | -
AGMATINE-DEIMINASE-RXN | Agmatine + H2O → N-Carbamoylputrescine + NH3 | cytosol | 3.5.3.12 | ach:Achl_0059 | -
N-Carbamoylputrescine amidohydrolase | N-Carbamoylputrescine + H2O + 2 H+ → CO2 + NH3 + Putrescine | cytosol | 3.5.1.53 | art:Arth_0760 | -
rxn05124 | gamma-L-Glutamylputrescine + H2O + O2 → gamma-glutamyl-gamma-butyraldehyde + NH3 + H2O2 | cytosol | 1.4.3.-, 1.4.3.M3 | aua:M673_12180 or btt:HD73_0482 or ppw:PputW619_0197 or pcp:JM49_15200 | -
HPROa | trans-4-Hydroxy-L-proline + NAD ⇌ 3-Hydroxy-L-1-pyrroline-5-carboxylate + NADH + 2 H+ | cytosol | 1.5.1.2 | arq:BWQ92_14240 or acij:JS278_00711 | -
L-hydroxyproline dehydrogenase (NADP) | NADP + trans-4-Hydroxy-L-proline ⇌ NADPH + 2 H+ + 3-Hydroxy-L-1-pyrroline-5-carboxylate | cytosol | 1.5.1.2 | arq:BWQ92_14240 or acij:JS278_00711 | -
Urea-1-carboxylate amidohydrolase | Allophanate + H2O + 3 H+ → 2 CO2 + 2 NH3 | cytosol | 3.5.1.54 | ndp:E2C04_14660 or acb:A1S_1269 | -
N4-Acetylaminobutanal:NAD+ oxidoreductase | N4-Acetylaminobutanal + H2O + NAD ⇌ 4-Acetamidobutanoate + NADH + 2 H+ | cytosol | 1.2.1.3 | bme:BMEII0141 or kau:B6264_05070 or sld:T261_0279 | -
Creatinine iminohydrolase | Creatinine + H2O + H+ ⇌ N-Methylhydantoin + NH3 | cytosol | 3.5.4.1, 3.5.4.21 | ach:Achl_1061 or bcm:Bcenmc03_4606 or sfa:Sfla_2548 or orn:DV701_09115 | -
N-Methylimidazolidine-2,4-dione amidohydrolase (ATP-hydrolysing) | N-Methylhydantoin + 2 H2O + ATP → Phosphate + N-Carbamoylsarcosine + ADP + 2 H+ | cytosol | 3.5.2.14 | aaq:AOC05_01030 or aaq:AOC05_01025 | -
L-erythro-4-Hydroxyglutamate:NAD+ oxidoreductase | 4-Hydroxy-L-glutamate + NADH + 2 H+ ⇌ L-4-Hydroxyglutamatesemialdehyde + H2O + NAD | cytosol | 1.5.1.12, 1.5.99.8 | aru:ASPU41_04510 | -
Agmatinase | H2O + Agmatine → Urea + Putrescine | cytosol | 3.5.3.11 | acry:AC20117_11050 | -

Genes: aaq:AOC05_01030, aaq:AOC05_01025, shv:AAT16_12600, hdi:HDIA_0807, apra:G3A50_21160, mtem:GCE86_24145, acry:AC20117_07675, aau:AAur_3573, lagg:B0E33_10030, vei:Veis_0353, acry:AC20117_12895, mvq:MYVA_1393, acry:AC20117_16960, acry:AC20117_01730, psni:NIBR502771_18535, acry:AC20117_13240, bceo:I35_0114, orn:DV701_02225, rxy:Rxyl_2877, satk:SA2016_0289, jli:EXU32_11465, ade:Adeh_1022, ari:UM93_04595, pei:H9L10_09640, acry:AC20117_16955, amyc:CU254_03590, micr:BMW26_06900, ach:Achl_0059, aua:M673_12180, btt:HD73_0482, ppw:PputW619_0197, pcp:JM49_15200, arq:BWQ92_14240, acij:JS278_00711, apn:Asphe3_14760, car:cauri_1343, acry:AC20117_19535, ndp:E2C04_14660, acb:A1S_1269, bme:BMEII0141, kau:B6264_05070, sld:T261_0279, ach:Achl_1061, bcm:Bcenmc03_4606, sfa:Sfla_2548, orn:DV701_09115, art:Arth_0760, aru:ASPU41_04510, mdu:MDUV_00200, acry:AC20117_16970, acry:AC20117_11050, acry:AC20117_19540, apn:Asphe3_14730, palc:A0T30_03020